Pathway: Metabolic pathways - Streptomyces sp. JL1001 (part 1 of 2)
KEGG pathway stpj01100
Organism: Streptomyces sp. JL1001 (Prokaryotes > Bacteria > Actinomycetota > Streptomyces)
Genes are placed on KEGG's reference pathway by orthology. The organism may not use every step.
Only part of this genome's gene assignments is listed here.
Class: Pathway map

## De novo purine biosynthesis, PRPP + glutamine => IMP (module M00048, complete in this genome)
1. 5-Phospho-alpha-D-ribose 1-diphosphate + L-Glutamine <=> 5-Phosphoribosylamine. 5-Phosphoribosylamine + Diphosphate + L-Glutamate <=> L-Glutamine + 5-Phospho-alpha-D-ribose 1-diphosphate + H2O (R01072, EC 2.4.2.14). Catalysed by amidophosphoribosyltransferase: purF (R1Y80_17290).
2. 5-Phosphoribosylamine <=> 5'-Phosphoribosylglycinamide. Reaction R04144.
3. 5'-Phosphoribosylglycinamide <=> 5'-Phosphoribosyl-N-formylglycinamide. Reaction R04325 or R06974.
4. 5'-Phosphoribosyl-N-formylglycinamide <=> 2-(Formamido)-N1-(5'-phosphoribosyl)acetamidine. ATP + 5'-Phosphoribosyl-N-formylglycinamide + L-Glutamine + H2O <=> ADP + Orthophosphate + 2-(Formamido)-N1-(5'-phosphoribosyl)acetamidine + L-Glutamate (R04463, EC 6.3.5.3). Catalysed by phosphoribosylformylglycinamidine synthase subunit PurS: purS (R1Y80_17325); phosphoribosylformylglycinamidine synthase subunit PurQ / glutaminase: purQ (R1Y80_17320); phosphoribosylformylglycinamidine synthase subunit PurL: purL (R1Y80_17315).
5. 2-(Formamido)-N1-(5'-phosphoribosyl)acetamidine <=> Aminoimidazole ribotide. ATP + 2-(Formamido)-N1-(5'-phosphoribosyl)acetamidine <=> ADP + Orthophosphate + Aminoimidazole ribotide (R04208, EC 6.3.3.1). Catalysed by phosphoribosylformylglycinamidine cyclo-ligase: purM (R1Y80_17285).
6. Aminoimidazole ribotide <=> 5-Carboxyamino-1-(5-phospho-D-ribosyl)imidazole. Reaction R07404.
7. 5-Carboxyamino-1-(5-phospho-D-ribosyl)imidazole <=> 1-(5-Phospho-D-ribosyl)-5-amino-4-imidazolecarboxylate. Reaction R07405.
8. 1-(5-Phospho-D-ribosyl)-5-amino-4-imidazolecarboxylate <=> 1-(5'-Phosphoribosyl)-5-amino-4-(N-succinocarboxamide)-imidazole. Reaction R04591.
9. 1-(5'-Phosphoribosyl)-5-amino-4-(N-succinocarboxamide)-imidazole <=> 1-(5'-Phosphoribosyl)-5-amino-4-imidazolecarboxamide. 1-(5'-Phosphoribosyl)-5-amino-4-(N-succinocarboxamide)-imidazole <=> Fumarate + 1-(5'-Phosphoribosyl)-5-amino-4-imidazolecarboxamide (R04559, EC 4.3.2.2). Catalysed by adenylosuccinate lyase: purB (R1Y80_03720).
10. 1-(5'-Phosphoribosyl)-5-amino-4-imidazolecarboxamide <=> 1-(5'-Phosphoribosyl)-5-formamido-4-imidazolecarboxamide. 10-Formyltetrahydrofolate + 1-(5'-Phosphoribosyl)-5-amino-4-imidazolecarboxamide <=> Tetrahydrofolate + 1-(5'-Phosphoribosyl)-5-formamido-4-imidazolecarboxamide (R04560, EC 2.1.2.3). Catalysed by phosphoribosylaminoimidazolecarboxamide formyltransferase / IMP cyclohydrolase: purH (R1Y80_23280).
11. 1-(5'-Phosphoribosyl)-5-formamido-4-imidazolecarboxamide <=> IMP. IMP + H2O <=> 1-(5'-Phosphoribosyl)-5-formamido-4-imidazolecarboxamide (R01127, EC 3.5.4.10). Catalysed by phosphoribosylaminoimidazolecarboxamide formyltransferase / IMP cyclohydrolase: purH.

## Pentose phosphate pathway, oxidative phase, glucose-6P => ribulose-5P (module M00006, complete in this genome)
1. beta-D-Glucose 6-phosphate <=> D-Glucono-1,5-lactone 6-phosphate. beta-D-Glucose 6-phosphate + NADP+ <=> D-Glucono-1,5-lactone 6-phosphate + NADPH + H+ (R02736, EC 1.1.1.363, 1.1.1.49). Catalysed by glucose-6-phosphate 1-dehydrogenase: zwf (R1Y80_07265). Alternatively: beta-D-Glucose 6-phosphate + NAD+ <=> D-Glucono-1,5-lactone 6-phosphate + NADH + H+ (R10907, EC 1.1.1.363). Catalysed by glucose-6-phosphate 1-dehydrogenase: zwf.
2. D-Glucono-1,5-lactone 6-phosphate <=> 6-Phospho-D-gluconate. D-Glucono-1,5-lactone 6-phosphate + H2O <=> 6-Phospho-D-gluconate (R02035, EC 3.1.1.31). Catalysed by 6-phosphogluconolactonase: pgl (R1Y80_07275).
3. 6-Phospho-D-gluconate <=> D-Ribulose 5-phosphate. 6-Phospho-D-gluconate + NADP+ <=> D-Ribulose 5-phosphate + CO2 + NADPH + H+ (R01528, EC 1.1.1.44). Catalysed by 6-phosphogluconate dehydrogenase: gnd (R1Y80_18265), gndA (R1Y80_33120). Alternatively: 6-Phospho-D-gluconate + NAD+ <=> D-Ribulose 5-phosphate + CO2 + NADH + H+ (R10221, EC 1.1.1.343). Catalysed by 6-phosphogluconate dehydrogenase: gnd, gndA.

## Lysine biosynthesis, succinyl-DAP pathway, aspartate => lysine (module M00016, complete in this genome)
1. L-Aspartate <=> 4-Phospho-L-aspartate. Reaction R00480.
2. 4-Phospho-L-aspartate <=> L-Aspartate 4-semialdehyde. Reaction R02291.
3. L-Aspartate 4-semialdehyde <=> (2S,4S)-4-Hydroxy-2,3,4,5-tetrahydrodipicolinate. Reaction R10147.
4. (2S,4S)-4-Hydroxy-2,3,4,5-tetrahydrodipicolinate <=> 2,3,4,5-Tetrahydrodipicolinate. 2,3,4,5-Tetrahydrodipicolinate + NAD+ + H2O <=> (2S,4S)-4-Hydroxy-2,3,4,5-tetrahydrodipicolinate + NADH + H+ (R04198, EC 1.17.1.8). Catalysed by 4-hydroxy-tetrahydrodipicolinate reductase: dapB (R1Y80_28125). Alternatively: 2,3,4,5-Tetrahydrodipicolinate + NADP+ + H2O <=> (2S,4S)-4-Hydroxy-2,3,4,5-tetrahydrodipicolinate + NADPH + H+ (R04199, EC 1.17.1.8). Catalysed by 4-hydroxy-tetrahydrodipicolinate reductase: dapB.
5. 2,3,4,5-Tetrahydrodipicolinate <=> N-Succinyl-2-L-amino-6-oxoheptanedioate. Succinyl-CoA + 2,3,4,5-Tetrahydrodipicolinate + H2O <=> CoA + N-Succinyl-2-L-amino-6-oxoheptanedioate (R04365, EC 2.3.1.117). Catalysed by 2,3,4,5-tetrahydropyridine-2,6-dicarboxylate N-succinyltransferase: dapD (R1Y80_07155).
6. N-Succinyl-2-L-amino-6-oxoheptanedioate <=> N-Succinyl-LL-2,6-diaminoheptanedioate. Reaction R04475.
7. N-Succinyl-LL-2,6-diaminoheptanedioate <=> LL-2,6-Diaminoheptanedioate. N-Succinyl-LL-2,6-diaminoheptanedioate + H2O <=> Succinate + LL-2,6-Diaminoheptanedioate (R02734, EC 3.5.1.18). Catalysed by succinyl-diaminopimelate desuccinylase: dapE (R1Y80_24890).
8. LL-2,6-Diaminoheptanedioate <=> meso-2,6-Diaminoheptanedioate (R02735, EC 5.1.1.7). Catalysed by diaminopimelate epimerase: dapF (R1Y80_28385).
9. meso-2,6-Diaminoheptanedioate <=> L-Lysine. Reaction R00451.

## Serine biosynthesis, glycerate-3P => serine (module M00020, complete in this genome)
1. 3-Phospho-D-glycerate <=> 3-Phosphonooxypyruvate. 3-Phospho-D-glycerate + NAD+ <=> 3-Phosphonooxypyruvate + NADH + H+ (R01513, EC 1.1.1.95). Catalysed by D-3-phosphoglycerate dehydrogenase / 2-oxoglutarate reductase: serA (R1Y80_27005).
2. 3-Phosphonooxypyruvate <=> O-Phospho-L-serine. O-Phospho-L-serine + 2-Oxoglutarate <=> 3-Phosphonooxypyruvate + L-Glutamate (R04173, EC 2.6.1.52). Catalysed by phosphoserine aminotransferase: serC (R1Y80_21330).
3. O-Phospho-L-serine <=> L-Serine. O-Phospho-L-serine + H2O <=> L-Serine + Orthophosphate (R00582, EC 3.1.3.3). Catalysed by phosphoserine phosphatase: serB (R1Y80_06740).

## Ornithine-ammonia cycle (module M00978, complete in this genome)
1. Ammonia <=> L-Glutamine. Reaction R00253.
2. L-Glutamine <=> Carbamoyl phosphate. 2 ATP + L-Glutamine + HCO3- + H2O <=> 2 ADP + Orthophosphate + L-Glutamate + Carbamoyl phosphate (R00575, EC 6.3.5.5). Catalysed by carbamoyl-phosphate synthase large subunit: carB (R1Y80_04940); carbamoyl-phosphate synthase small subunit: carA (R1Y80_04945).
3. Carbamoyl phosphate <=> L-Citrulline. Carbamoyl phosphate + L-Ornithine <=> Orthophosphate + L-Citrulline (R01398, EC 2.1.3.3). Catalysed by ornithine carbamoyltransferase: argF (R1Y80_29230).
4. L-Citrulline <=> N-(L-Arginino)succinate. Reaction R01954.
5. N-(L-Arginino)succinate <=> L-Arginine. N-(L-Arginino)succinate <=> Fumarate + L-Arginine (R01086, EC 4.3.2.1). Catalysed by argininosuccinate lyase: argH (R1Y80_05425).
6. L-Arginine <=> CO2 + Ammonia. Reaction R13308.

## Adenine ribonucleotide biosynthesis, IMP => ADP,ATP (module M00049, complete in this genome)
1. IMP <=> N6-(1,2-Dicarboxyethyl)-AMP. Reaction R01135.
2. N6-(1,2-Dicarboxyethyl)-AMP <=> AMP. N6-(1,2-Dicarboxyethyl)-AMP <=> Fumarate + AMP (R01083, EC 4.3.2.2). Catalysed by adenylosuccinate lyase: purB.
3. AMP => ADP. Reaction R00127 or R00333.
4. ADP <=> ATP. ATP + NDP <=> ADP + Nucleoside triphosphate (R00331, EC 2.7.4.6). Catalysed by nucleoside-diphosphate kinase: ndk (R1Y80_11285).

## UDP-Glc biosynthesis, Glc => UDP-Glc (module M00549, complete in this genome)
1. alpha-D-Glucose <=> alpha-D-Glucose 6-phosphate. Polyphosphate + alpha-D-Glucose <=> Polyphosphate + alpha-D-Glucose 6-phosphate (R02189, EC 2.7.1.63). Catalysed by polyphosphate glucokinase: R1Y80_24415.
2. alpha-D-Glucose 6-phosphate <=> D-Glucose 1-phosphate. D-Glucose 1-phosphate <=> alpha-D-Glucose 6-phosphate (R00959, EC 5.4.2.2). Catalysed by phosphoglucomutase: pgm (R1Y80_01450).
3. D-Glucose 1-phosphate <=> UDP-glucose. Reaction R00289.

## UDP-GlcNAc biosynthesis, prokaryotes, Fru-6P => UDP-GlcNAc (module M00909, complete in this genome)
1. D-Fructose 6-phosphate <=> D-Glucosamine 6-phosphate. Reaction R00768.
2. D-Glucosamine 6-phosphate <=> alpha-D-Glucosamine 1-phosphate. Reaction R02060.
3. alpha-D-Glucosamine 1-phosphate <=> N-Acetyl-alpha-D-glucosamine 1-phosphate. Acetyl-CoA + alpha-D-Glucosamine 1-phosphate <=> CoA + N-Acetyl-alpha-D-glucosamine 1-phosphate (R05332, EC 2.3.1.157). Catalysed by bifunctional UDP-N-acetylglucosamine pyrophosphorylase / glucosamine-1-phosphate N-acetyltransferase: glmU (R1Y80_14290).
4. N-Acetyl-alpha-D-glucosamine 1-phosphate <=> UDP-N-acetyl-alpha-D-glucosamine. UTP + N-Acetyl-alpha-D-glucosamine 1-phosphate <=> Diphosphate + UDP-N-acetyl-alpha-D-glucosamine (R00416, EC 2.7.7.23). Catalysed by bifunctional UDP-N-acetylglucosamine pyrophosphorylase / glucosamine-1-phosphate N-acetyltransferase: glmU.

## Siroheme biosynthesis, glutamyl-tRNA => siroheme (module M00846, partly present)
1. L-Glutamyl-tRNA(Glu) <=> (S)-4-Amino-5-oxopentanoate. Reaction R04109.
2. (S)-4-Amino-5-oxopentanoate <=> 5-Aminolevulinate. Reaction R02272.
3. 5-Aminolevulinate <=> Porphobilinogen. 2 5-Aminolevulinate <=> Porphobilinogen + 2 H2O (R00036, EC 4.2.1.24). Catalysed by porphobilinogen synthase: hemB (R1Y80_15675).
4. Porphobilinogen <=> Hydroxymethylbilane. 4 Porphobilinogen + H2O <=> Hydroxymethylbilane + 4 Ammonia (R00084, EC 2.5.1.61). Catalysed by hydroxymethylbilane synthase: hemC (R1Y80_14610), hemC (R1Y80_15685).
5. Hydroxymethylbilane <=> Uroporphyrinogen III. Reaction R03165.
6. Uroporphyrinogen III <=> Precorrin 2. 2 S-Adenosyl-L-methionine + Uroporphyrinogen III <=> 2 S-Adenosyl-L-homocysteine + Precorrin 2 (R03194, EC 2.1.1.107). Catalysed by uroporphyrin-III C-methyltransferase / precorrin-2 dehydrogenase / sirohydrochlorin ferrochelatase: cobA (R1Y80_05340).
7. Precorrin 2 <=> Sirohydrochlorin. Precorrin 2 + NAD+ <=> Sirohydrochlorin + NADH + H+ (R03947, EC 1.3.1.76). Catalysed by uroporphyrin-III C-methyltransferase / precorrin-2 dehydrogenase / sirohydrochlorin ferrochelatase: cobA.
8. Sirohydrochlorin <=> Siroheme. Siroheme + 2 H+ <=> Fe2+ + Sirohydrochlorin (R02864, EC 4.99.1.4). Catalysed by uroporphyrin-III C-methyltransferase / precorrin-2 dehydrogenase / sirohydrochlorin ferrochelatase: cobA.

## Pyrimidine deoxyribonucleotide biosynthesis, UDP => dTTP (module M00938, partly present)
1. UDP <=> dUDP. Reaction R02018.
2. dUDP <=> dUTP. ATP + dUDP <=> ADP + dUTP (R02331, EC 2.7.4.6). Catalysed by nucleoside-diphosphate kinase: ndk.
3. dUTP <=> dUMP. dUTP + H2O <=> dUMP + Diphosphate (R02100, EC 3.6.1.23). Catalysed by dUTP diphosphatase: dut (R1Y80_28905).
4. dUMP <=> dTMP. 5,10-Methylenetetrahydrofolate + dUMP + NADPH + H+ <=> Tetrahydrofolate + dTMP + NADP+ (R06613, EC 2.1.1.148). Catalysed by thymidylate synthase (FAD): thyX (R1Y80_28145).
5. dTMP <=> dTDP. ATP + dTMP <=> ADP + dTDP (R02094, EC 2.7.4.9). Catalysed by dTMP kinase: tmk (R1Y80_20385).
6. dTDP <=> dTTP. ATP + dTDP <=> ADP + dTTP (R02093, EC 2.7.4.6). Catalysed by nucleoside-diphosphate kinase: ndk.

## Deoxyribonucleotide biosynthesis, ADP/GDP/CDP/UDP => dATP/dGTP/dCTP/dUTP (module M00053, partly present)
1. ADP <=> dADP. Reaction R02017.
2. dADP <=> dATP. ATP + dADP <=> ADP + dATP (R01137, EC 2.7.4.6). Catalysed by nucleoside-diphosphate kinase: ndk.
3. New starting compound: GDP <=> dGDP. Reaction R02019.
4. dGDP <=> dGTP. ATP + dGDP <=> ADP + dGTP (R01857, EC 2.7.4.6). Catalysed by nucleoside-diphosphate kinase: ndk.
5. New starting compound: CDP <=> dCDP. Reaction R02024.
6. dCDP <=> dCTP. ATP + dCDP <=> ADP + dCTP (R02326, EC 2.7.4.6). Catalysed by nucleoside-diphosphate kinase: ndk.
7. New starting compound: UDP <=> dUDP. Reaction R02018.
8. dUDP <=> dUTP. Reaction R02331 (ndk), as in step 2 of module M00938.

## Guanine ribonucleotide biosynthesis, IMP => GDP,GTP (module M00050, partly present)
1. IMP <=> Xanthosine 5'-phosphate. Reaction R01130.
2. Xanthosine 5'-phosphate <=> GMP. ATP + Xanthosine 5'-phosphate + Ammonia <=> AMP + Diphosphate + GMP (R01230, EC 6.3.5.2). Catalysed by GMP synthase (glutamine-hydrolysing): guaA (R1Y80_23125). Alternatively: ATP + Xanthosine 5'-phosphate + L-Glutamine + H2O <=> AMP + Diphosphate + GMP + L-Glutamate (R01231, EC 6.3.5.2). Catalysed by GMP synthase (glutamine-hydrolysing): guaA.
3. GMP <=> GDP. Reaction R00332.
4. GDP <=> GTP. ATP + GDP <=> ADP + GTP (R00330, EC 2.7.4.6). Catalysed by nucleoside-diphosphate kinase: ndk.

## Pyrimidine ribonucleotide biosynthesis, UMP => UDP/UTP,CDP/CTP (module M00052, partly present)
1. UMP <=> UDP. ATP + UMP <=> ADP + UDP (R00158, EC 2.7.4.22). Catalysed by uridylate kinase: pyrH (R1Y80_27715).
2. UDP <=> UTP. ATP + UDP <=> ADP + UTP (R00156, EC 2.7.4.6). Catalysed by nucleoside-diphosphate kinase: ndk.
3. UTP <=> CTP. Reaction R00571 or R00573.
4. CTP <=> CDP. ATP + CDP <=> ADP + CTP (R00570, EC 2.7.4.6). Catalysed by nucleoside-diphosphate kinase: ndk.

## Histidine degradation, histidine => N-formiminoglutamate => glutamate (module M00045, partly present)
1. L-Histidine <=> Urocanate. L-Histidine <=> Urocanate + Ammonia (R01168, EC 4.3.1.3). Catalysed by histidine ammonia-lyase: hutH (R1Y80_23845).
2. Urocanate <=> 4-Imidazolone-5-propanoate. 4-Imidazolone-5-propanoate <=> Urocanate + H2O (R02914, EC 4.2.1.49). Catalysed by urocanate hydratase: hutU (R1Y80_13945).
3. 4-Imidazolone-5-propanoate <=> N-Formimino-L-glutamate. 4-Imidazolone-5-propanoate + H2O <=> N-Formimino-L-glutamate (R02288, EC 3.5.2.7). Catalysed by imidazolonepropionase: hutI (R1Y80_13930).
4. N-Formimino-L-glutamate <=> N-Formyl-L-glutamate. Reaction R02286.
5. N-Formyl-L-glutamate <=> L-Glutamate. Reaction R00525.

## Glycine cleavage system (module M00621, partly present)
1. Glycine + Lipoylprotein <=> [Protein]-S8-aminomethyldihydrolipoyllysine + CO2. Reaction R03425.
2. [Protein]-S8-aminomethyldihydrolipoyllysine + Tetrahydrofolate <=> Dihydrolipoylprotein + 5,10-Methylenetetrahydrofolate + Ammonia (R04125, EC 2.1.2.10). Catalysed by glycine cleavage system T protein (aminomethyltransferase): gcvT (R1Y80_26780).
3. Dihydrolipoylprotein <=> Lipoylprotein. Dihydrolipoylprotein + NAD+ <=> Lipoylprotein + NADH + H+ (R03815, EC 1.8.1.4). Catalysed by dihydrolipoyl dehydrogenase: lpdA (R1Y80_08535).
4. From the substrate of step 2: Glycine + Tetrahydrofolate <=> Ammonia + 5,10-Methylenetetrahydrofolate. Glycine + Tetrahydrofolate + NAD+ <=> 5,10-Methylenetetrahydrofolate + Ammonia + CO2 + NADH + H+ (R01221, EC 1.4.1.27). Catalysed by dihydrolipoyl dehydrogenase: lpdA; glycine cleavage system T protein (aminomethyltransferase): gcvT.

## Menaquinone biosynthesis, modified futalosine pathway (module M00931, partly present)
1. Chorismate <=> 3-[(1-Carboxyvinyl)oxy]benzoate. Reaction R10666.
2. 3-[(1-Carboxyvinyl)oxy]benzoate <=> 6-Amino-6-deoxyfutalosine. S-Adenosyl-L-methionine + 3-[(1-Carboxyvinyl)oxy]benzoate + H2O <=> 6-Amino-6-deoxyfutalosine + L-Methionine + HCO3- (R10667, EC 2.5.1.120). Catalysed by aminodeoxyfutalosine synthase: mqnE (R1Y80_15435).
3. 6-Amino-6-deoxyfutalosine <=> Dehypoxanthine futalosine. Reaction R10668.
4. Dehypoxanthine futalosine <=> Cyclic dehypoxanthine futalosine. Dehypoxanthine futalosine + S-Adenosyl-L-methionine <=> Cyclic dehypoxanthine futalosine + 5'-Deoxyadenosine + L-Methionine (R08588, EC 1.21.98.1). Catalysed by cyclic dehypoxanthinyl futalosine synthase: mqnC (R1Y80_21970).
5. Cyclic dehypoxanthine futalosine <=> 1,4-Dihydroxy-6-naphthoate. Cyclic dehypoxanthine futalosine <=> 1,4-Dihydroxy-6-naphthoate + Glycerone (R08589, EC 4.1.99.29). Catalysed by 5,8-dihydroxy-2-naphthoate synthase: R1Y80_20950.

## GABA (gamma-Aminobutyrate) shunt (module M00027, partly present)
1. L-Glutamate <=> 4-Aminobutanoate. L-Glutamate <=> 4-Aminobutanoate + CO2 (R00261, EC 4.1.1.15). Catalysed by glutamate decarboxylase: R1Y80_16105.
2. 4-Aminobutanoate <=> Succinate semialdehyde. 4-Aminobutanoate + 2-Oxoglutarate <=> Succinate semialdehyde + L-Glutamate (R01648, EC 2.6.1.19). Catalysed by 4-aminobutyrate aminotransferase / (S)-3-amino-2-methylpropionate transaminase / 5-aminovalerate transaminase: gabT (R1Y80_27880).
3. Succinate semialdehyde <=> Succinate. Reaction R00713 or R00714.

## Methionine degradation (module M00035, partly present)
1. L-Methionine <=> S-Adenosyl-L-methionine. Orthophosphate + Diphosphate + S-Adenosyl-L-methionine <=> ATP + L-Methionine + H2O (R00177, EC 2.5.1.6). Catalysed by S-adenosylmethionine synthetase: metK (R1Y80_04905), metK (R1Y80_30185).
2. S-Adenosyl-L-methionine <=> S-Adenosyl-L-homocysteine. Reaction R04858.
3. S-Adenosyl-L-homocysteine <=> L-Homocysteine. S-Adenosyl-L-homocysteine + H2O <=> Adenosine + L-Homocysteine (R00192, EC 3.13.2.1). Catalysed by adenosylhomocysteinase: ahcY (R1Y80_13640).
4. L-Serine + L-Homocysteine <=> L-Cystathionine. Reaction R01290.

## C4-dicarboxylic acid cycle, NADP - malic enzyme type (module M00172, partly present)
1. Phosphoenolpyruvate <=> Oxaloacetate. Orthophosphate + Oxaloacetate <=> H2O + Phosphoenolpyruvate + CO2 (R00345, EC 4.1.1.31). Catalysed by phosphoenolpyruvate carboxylase: ppc (R1Y80_14315).
2. Oxaloacetate <=> (S)-Malate. Reaction R00343.
3. (S)-Malate <=> Pyruvate + CO2. Reaction R00216.
4. Pyruvate <=> Phosphoenolpyruvate. ATP + Pyruvate + Orthophosphate <=> AMP + Phosphoenolpyruvate + Diphosphate (R00206, EC 2.7.9.1). Catalysed by pyruvate, orthophosphate dikinase: ppdK (R1Y80_10650).

## Further reactions
  Acetyl-[acyl-carrier protein] + Malonyl-[acyl-carrier protein] <=> Acetoacetyl-[acp]. Acetyl-[acyl-carrier protein] + Malonyl-[acyl-carrier protein] <=> Acetoacetyl-[acp] + CO2 + Acyl-carrier protein (R04355, EC 2.3.1.179). Catalysed by 3-oxoacyl-[acyl-carrier-protein] synthase II: fabF (R1Y80_10155).
  Butyryl-[acp] + Malonyl-[acyl-carrier protein] <=> 3-Oxohexanoyl-[acp]. Butyryl-[acp] + Malonyl-[acyl-carrier protein] <=> 3-Oxohexanoyl-[acp] + CO2 + Acyl-carrier protein (R04952, EC 2.3.1.179). Catalysed by 3-oxoacyl-[acyl-carrier-protein] synthase II: fabF.
  Hexanoyl-[acp] + Malonyl-[acyl-carrier protein] <=> 3-Oxooctanoyl-[acp]. Hexanoyl-[acp] + Malonyl-[acyl-carrier protein] <=> 3-Oxooctanoyl-[acp] + CO2 + Acyl-carrier protein (R04957, EC 2.3.1.179). Catalysed by 3-oxoacyl-[acyl-carrier-protein] synthase II: fabF.
  Octanoyl-[acp] + Malonyl-[acyl-carrier protein] <=> 3-Oxodecanoyl-[acp]. Octanoyl-[acp] + Malonyl-[acyl-carrier protein] <=> 3-Oxodecanoyl-[acp] + CO2 + Acyl-carrier protein (R04960, EC 2.3.1.179). Catalysed by 3-oxoacyl-[acyl-carrier-protein] synthase II: fabF.
  Decanoyl-[acp] + Malonyl-[acyl-carrier protein] <=> 3-Oxododecanoyl-[acp]. Decanoyl-[acp] + Malonyl-[acyl-carrier protein] <=> 3-Oxododecanoyl-[acp] + CO2 + Acyl-carrier protein (R04963, EC 2.3.1.179). Catalysed by 3-oxoacyl-[acyl-carrier-protein] synthase II: fabF.
  Dodecanoyl-[acyl-carrier protein] + Malonyl-[acyl-carrier protein] <=> 3-Oxotetradecanoyl-[acp]. Dodecanoyl-[acyl-carrier protein] + Malonyl-[acyl-carrier protein] <=> 3-Oxotetradecanoyl-[acp] + CO2 + Acyl-carrier protein (R04726, EC 2.3.1.179). Catalysed by 3-oxoacyl-[acyl-carrier-protein] synthase II: fabF.
  Tetradecanoyl-[acp] + Malonyl-[acyl-carrier protein] <=> 3-Oxohexadecanoyl-[acp]. Tetradecanoyl-[acp] + Malonyl-[acyl-carrier protein] <=> 3-Oxohexadecanoyl-[acp] + CO2 + Acyl-carrier protein (R04968, EC 2.3.1.179). Catalysed by 3-oxoacyl-[acyl-carrier-protein] synthase II: fabF.
  Long-chain trans-2-enoyl-[acyl-carrier protein] => Long-chain acyl-[acyl-carrier protein]. Long-chain acyl-[acyl-carrier protein] + NAD+ <=> Long-chain trans-2-enoyl-[acyl-carrier protein] + NADH + H+ (R13261, EC 1.3.1.118). Catalysed by meromycolic acid enoyl-[acyl-carrier protein] reductase: fabI (R1Y80_06775).
  Very-long-chain trans-2-enoyl-[acyl-carrier protein] => Very-long-chain acyl-[acyl-carrier protein]. Very-long-chain acyl-[acyl-carrier protein] + NAD+ <=> Very-long-chain trans-2-enoyl-[acyl-carrier protein] + NADH + H+ (R13265, EC 1.3.1.118). Catalysed by meromycolic acid enoyl-[acyl-carrier protein] reductase: fabI.
  Ultra-long-chain mono-unsaturated trans-2-enoyl-[acyl-carrier protein] <=> Ultra-long-chain mono-unsaturated acyl-[acyl-carrier protein]. Ultra-long-chain mono-unsaturated acyl-[acyl-carrier protein] + NAD+ <=> Ultra-long-chain mono-unsaturated trans-2-enoyl-[acyl-carrier protein] + NADH + H+ (R13269, EC 1.3.1.118). Catalysed by meromycolic acid enoyl-[acyl-carrier protein] reductase: fabI.
  Ultra-long-chain di-unsaturated trans-2-enoyl-[acyl-carrier protein] <=> Ultra-long-chain di-unsaturated acyl-[acyl-carrier protein]. Ultra-long-chain di-unsaturated acyl-[acyl-carrier protein] + NAD+ <=> Ultra-long-chain di-unsaturated trans-2-enoyl-[acyl-carrier protein] + NADH + H+ (R13273, EC 1.3.1.118). Catalysed by meromycolic acid enoyl-[acyl-carrier protein] reductase: fabI.
  Succinate <=> Succinyl-CoA. ATP + Succinate + CoA <=> ADP + Orthophosphate + Succinyl-CoA (R00405, EC 6.2.1.5). Catalysed by succinyl-CoA synthetase alpha subunit: sucD (R1Y80_23255); succinyl-CoA synthetase beta subunit: sucC (R1Y80_23250).
  2-Oxoglutarate <=> L-Glutamate. L-Glutamate + NADP+ + H2O <=> 2-Oxoglutarate + Ammonia + NADPH + H+ (R00248, EC 1.4.1.13, 1.4.1.4). Catalysed by glutamate dehydrogenase (NADP+): gdhA (R1Y80_23880); glutamate synthase (NADPH) large chain: gltB (R1Y80_07770).
  D-Glyceraldehyde 3-phosphate <=> Glycerone phosphate (R01015, EC 5.3.1.1). Catalysed by triosephosphate isomerase (TIM): tpiA (R1Y80_07310).
  D-Fructose 1,6-bisphosphate <=> D-Fructose 6-phosphate. D-Fructose 1,6-bisphosphate + H2O <=> D-Fructose 6-phosphate + Orthophosphate (R00762, EC 3.1.3.11). Catalysed by fructose-1,6-bisphosphatase II: glpX (R1Y80_24380).
  7,8-Dihydroneopterin <=> 6-(Hydroxymethyl)-7,8-dihydropterin. 7,8-Dihydroneopterin <=> Glycolaldehyde + 6-(Hydroxymethyl)-7,8-dihydropterin (R03504, EC 4.1.2.25). Catalysed by 7,8-dihydroneopterin aldolase/epimerase/oxygenase: folB (R1Y80_16030).
  6-(Hydroxymethyl)-7,8-dihydropterin <=> 6-Hydroxymethyl-7,8-dihydropterin diphosphate. ATP + 6-(Hydroxymethyl)-7,8-dihydropterin <=> AMP + 6-Hydroxymethyl-7,8-dihydropterin diphosphate (R03503, EC 2.7.6.3). Catalysed by 2-amino-4-hydroxy-6-hydroxymethyldihydropteridine diphosphokinase: folK (R1Y80_16035).
  6-(Hydroxymethyl)-7,8-dihydropterin <=> Dihydropteroate. 6-(Hydroxymethyl)-7,8-dihydropterin + 4-Aminobenzoate <=> Dihydropteroate + H2O (R03066, EC 2.5.1.15). Catalysed by dihydropteroate synthase: folP (R1Y80_16020).
  6-Hydroxymethyl-7,8-dihydropterin diphosphate <=> Dihydropteroate. 6-Hydroxymethyl-7,8-dihydropterin diphosphate + 4-Aminobenzoate <=> Diphosphate + Dihydropteroate (R03067, EC 2.5.1.15). Catalysed by dihydropteroate synthase: folP.
  S-Methyl-5-thio-D-ribose 1-phosphate <=> S-Methyl-5-thio-D-ribulose 1-phosphate (R04420, EC 5.3.1.23). Catalysed by methylthioribose-1-phosphate isomerase: mtnA (R1Y80_13580).
  Cobalt-sirohydrochlorin <=> Cobalt-factor III. Cobalt-sirohydrochlorin + S-Adenosyl-L-methionine <=> Cobalt-factor III + S-Adenosyl-L-homocysteine (R05808, EC 2.1.1.151). Catalysed by precorrin-2 C20-methyltransferase / precorrin-3B C17-methyltransferase: R1Y80_17605.
  Cobalt-precorrin 4 <=> Cobalt-precorrin 5A. Cobalt-precorrin 4 + S-Adenosyl-L-methionine <=> Cobalt-precorrin 5A + S-Adenosyl-L-homocysteine (R05810, EC 2.1.1.271). Catalysed by precorrin-4/cobalt-precorrin-4 C11-methyltransferase: cobM (R1Y80_19190).
  Cobalt-dihydro-precorrin 6 <=> Cobalt-precorrin 7. Cobalt-dihydro-precorrin 6 + S-Adenosyl-L-methionine <=> Cobalt-precorrin 7 + S-Adenosyl-L-homocysteine + CO2 (R07774, EC 2.1.1.196). Catalysed by precorrin-6B C5,15-methyltransferase / cobalt-precorrin-6B C5,C15-methyltransferase: cbiE (R1Y80_05350), cbiE (R1Y80_19185).
  Cobalt-precorrin 7 <=> Cobalt-precorrin 8. Cobalt-precorrin 7 + S-Adenosyl-L-methionine <=> Cobalt-precorrin 8 + S-Adenosyl-L-homocysteine (R07775, EC 2.1.1.289). Catalysed by precorrin-6B C5,15-methyltransferase / cobalt-precorrin-6B C5,C15-methyltransferase: cbiE.
  Pyruvate <=> (S)-2-Acetolactate. (S)-2-Acetolactate + CO2 <=> 2 Pyruvate (R00226, EC 2.2.1.6). Catalysed by acetolactate synthase I/III small subunit: ilvN (R1Y80_26995).
  2-Oxobutanoate <=> (S)-2-Aceto-2-hydroxybutanoate. Pyruvate + 2-Oxobutanoate <=> (S)-2-Aceto-2-hydroxybutanoate + CO2 (R08648, EC 2.2.1.6). Catalysed by acetolactate synthase I/III small subunit: ilvN.
  Phosphoenolpyruvate <=> Pyruvate. ATP + Pyruvate <=> ADP + Phosphoenolpyruvate (R00200, EC 2.7.1.40). Catalysed by pyruvate kinase: pyk (R1Y80_07600), pyk (R1Y80_26370).
  5-Aminopentanoate <=> 5-Oxopentanoate. 5-Aminopentanoate + 2-Oxoglutarate <=> 5-Oxopentanoate + L-Glutamate (R02274, EC 2.6.1.48). Catalysed by 4-aminobutyrate aminotransferase / (S)-3-amino-2-methylpropionate transaminase / 5-aminovalerate transaminase: gabT.
  (S)-2-Hydroxyglutarate <=> 2-Oxoglutarate. (S)-2-Hydroxyglutarate + Quinone <=> 2-Oxoglutarate + Hydroquinone (R12217, EC 1.1.5.13). Catalysed by (S)-2-hydroxyglutarate dehydrogenase: lhgO (R1Y80_17115).
  Precorrin 2 <=> Precorrin 3A. S-Adenosyl-L-methionine + Precorrin 2 <=> S-Adenosyl-L-homocysteine + Precorrin 3A + H+ (R03948, EC 2.1.1.130). Catalysed by precorrin-2 C20-methyltransferase / precorrin-3B C17-methyltransferase: R1Y80_17605.
  Precorrin 3B <=> Precorrin 4. S-Adenosyl-L-methionine + Precorrin 3B <=> S-Adenosyl-L-homocysteine + Precorrin 4 (R05180, EC 2.1.1.131). Catalysed by precorrin-2 C20-methyltransferase / precorrin-3B C17-methyltransferase: R1Y80_17605.
  Precorrin 4 <=> Precorrin 5. S-Adenosyl-L-methionine + Precorrin 4 <=> S-Adenosyl-L-homocysteine + Precorrin 5 (R05181, EC 2.1.1.133). Catalysed by precorrin-4/cobalt-precorrin-4 C11-methyltransferase: cobM.
  Precorrin 5 <=> Precorrin 6X. Precorrin 6X + Acetate + S-Adenosyl-L-homocysteine <=> Precorrin 5 + S-Adenosyl-L-methionine + H2O (R05219, EC 2.1.1.152). Catalysed by precorrin-6A synthase: cobF (R1Y80_31245).
  Precorrin 6Y <=> Precorrin 8X. 2 S-Adenosyl-L-methionine + Precorrin 6Y <=> 2 S-Adenosyl-L-homocysteine + Precorrin 8X + CO2 (R05149, EC 2.1.1.132). Catalysed by precorrin-6B C5,15-methyltransferase / cobalt-precorrin-6B C5,C15-methyltransferase: cbiE.
  L-Histidinol phosphate <=> L-Histidinol. L-Histidinol phosphate + H2O <=> L-Histidinol + Orthophosphate (R03013, EC 3.1.3.15). Catalysed by histidinol-phosphatase: hisN (R1Y80_25255).
  L-Histidinol <=> L-Histidinal. L-Histidinol + NAD+ <=> L-Histidinal + NADH + H+ (R03012, EC 1.1.1.23). Catalysed by histidinol dehydrogenase: hisD (R1Y80_07930).
  L-Histidinal <=> L-Histidine. L-Histidinal + H2O + NAD+ <=> L-Histidine + NADH + H+ (R01163, EC 1.1.1.23). Catalysed by histidinol dehydrogenase: hisD.
  L-Glutamate <=> L-Glutamyl-tRNA(Glu). tRNA(Glu) + L-Glutamate + ATP <=> L-Glutamyl-tRNA(Glu) + Diphosphate + AMP (R05578, EC 6.1.1.17). Catalysed by glutamyl-tRNA synthetase: gltX (R1Y80_27385).
  Uroporphyrinogen III <=> Coproporphyrinogen III. Uroporphyrinogen III <=> Coproporphyrinogen III + 4 CO2 (R03197, EC 4.1.1.37). Catalysed by uroporphyrinogen decarboxylase: hemE (R1Y80_29810).
  Malonyl-[acp] methyl ester <=> 3-Ketoglutaryl-[acp] methyl ester. Malonyl-[acp] methyl ester + Malonyl-[acyl-carrier protein] <=> 3-Ketoglutaryl-[acp] methyl ester + CO2 + Acyl-carrier protein (R10115, EC 2.3.1.179). Catalysed by 3-oxoacyl-[acyl-carrier-protein] synthase II: fabF.
  Glutaryl-[acp] methyl ester <=> 3-Ketopimeloyl-[acp] methyl ester. Glutaryl-[acp] methyl ester + Malonyl-[acyl-carrier protein] <=> 3-Ketopimeloyl-[acp] methyl ester + CO2 + Acyl-carrier protein (R10119, EC 2.3.1.179). Catalysed by 3-oxoacyl-[acyl-carrier-protein] synthase II: fabF.
  5-Amino-6-(1-D-ribitylamino)uracil + L-3,4-Dihydroxybutan-2-one 4-phosphate <=> 6,7-Dimethyl-8-(D-ribityl)lumazine. 5-Amino-6-(1-D-ribitylamino)uracil + L-3,4-Dihydroxybutan-2-one 4-phosphate <=> 6,7-Dimethyl-8-(D-ribityl)lumazine + 2 H2O + Orthophosphate (R04457, EC 2.5.1.78). Catalysed by 6,7-dimethyl-8-ribityllumazine synthase: ribH (R1Y80_04785).
  L-Homoserine <=> O-Phospho-L-homoserine. ATP + L-Homoserine <=> ADP + O-Phospho-L-homoserine (R01771, EC 2.7.1.39). Catalysed by homoserine kinase: thrB (R1Y80_26025).
  L-Homocysteine <=> L-Methionine. 5-Methyltetrahydropteroyltri-L-glutamate + L-Homocysteine <=> Tetrahydropteroyltri-L-glutamate + L-Methionine (R04405, EC 2.1.1.14). Catalysed by 5-methyltetrahydropteroyltriglutamate--homocysteine methyltransferase: metE (R1Y80_31255).
  Cob(II)yrinate a,c diamide <=> Adenosyl cobyrinate a,c diamide. 2 ATP + 2 Cob(II)yrinate a,c diamide + [Reduced NADPH---hemoprotein reductase] <=> 2 Triphosphate + 2 Adenosyl cobyrinate a,c diamide + [Oxidized NADPH---hemoprotein reductase] (R12184, EC 2.5.1.17). Catalysed by cob(I)alamin adenosyltransferase: cobO (R1Y80_06970).
  Phenylacetic acid <=> Phenylacetyl-CoA. ATP + Phenylacetic acid + CoA <=> AMP + Diphosphate + Phenylacetyl-CoA (R02539, EC 6.2.1.30). Catalysed by phenylacetate-CoA ligase: paaK (R1Y80_01165).
  Phenylacetyl-CoA <=> 2-(1,2-Epoxy-1,2-dihydrophenyl)acetyl-CoA. Phenylacetyl-CoA + Oxygen + NADPH + H+ <=> 2-(1,2-Epoxy-1,2-dihydrophenyl)acetyl-CoA + H2O + NADP+ (R09838, EC 1.14.13.149). Catalysed by ring-1,2-phenylacetyl-CoA epoxidase subunit PaaD: paaD (R1Y80_18030).
  Nicotinate D-ribonucleotide <=> Deamino-NAD+. ATP + Nicotinate D-ribonucleotide <=> Diphosphate + Deamino-NAD+ (R03005, EC 2.7.7.18). Catalysed by nicotinate-nucleotide adenylyltransferase: nadD (R1Y80_11125).
  Glycine <=> Iminoglycine. Glycine + Oxygen <=> Iminoglycine + Hydrogen peroxide (R07463, EC 1.4.3.19). Catalysed by glycine oxidase: thiO (R1Y80_08210).
  (2S,3R)-3-Hydroxybutane-1,2,3-tricarboxylate <=> Succinate. (2S,3R)-3-Hydroxybutane-1,2,3-tricarboxylate <=> Pyruvate + Succinate (R00409, EC 4.1.3.30). Catalysed by isocitrate/methylisocitrate lyase: aceA (R1Y80_01470).
  4-Methyl-2-oxopentanoate + Thiamin diphosphate <=> 3-Methyl-1-hydroxybutyl-ThPP + CO2 (R07601, EC 1.2.4.4). Catalysed by 2-oxoisovalerate dehydrogenase E1 component subunit alpha: pdhA (R1Y80_17895), pdhA (R1Y80_17980).
  3-Methyl-1-hydroxybutyl-ThPP + Enzyme N6-(lipoyl)lysine <=> [Dihydrolipoyllysine-residue (2-methylpropanoyl)transferase] S-(3-methylbutanoyl)dihydrolipoyllysine + Thiamin diphosphate (R07602, EC 1.2.4.4). Catalysed by 2-oxoisovalerate dehydrogenase E1 component subunit alpha: pdhA.
  Enzyme N6-(dihydrolipoyl)lysine <=> Enzyme N6-(lipoyl)lysine. Enzyme N6-(dihydrolipoyl)lysine + NAD+ <=> Enzyme N6-(lipoyl)lysine + NADH + H+ (R07618, EC 1.8.1.4). Catalysed by dihydrolipoyl dehydrogenase: lpdA.
